Valine, leucine and isoleucine biosynthesis in Firmicutes bacterium CAG:110 (metagenomic species pangenome msp_0312)
Subsystem of Gut microbiome atlas model msp_0312, a genome-scale metabolic model of Firmicutes bacterium CAG:110 (metagenomic species pangenome msp_0312). It holds 3 reactions.
The model file names no subsystems; reactions are grouped by the subsystem or pathway that their identifiers have in BiGG, VMH, KEGG or MetaCyc, so a group may be only a fragment of its pathway.

reaction | equation | compartment | EC | gene rule | PMID
3-Carboxy-3-hydroxy-4-methylpentanoate 3-methyl-2-oxobutanoate-lyase | H2O + Acetyl-CoA + 3-Methyl-2-oxobutanoate → CoA + H+ + 2-Isopropylmalate | cytosol | 2.3.3.13, 4.1.3.12 | - | -
(R)-2,3-Dihydroxy-3-methylpentanoate hydro-lyase | 2,3-Dihydroxy-3-methylvalerate → H2O + 3MOP | cytosol | 4.2.1.9 | - | -
2-aceto-2-hydroxybutanoate synthase | Pyruvate + H+ + 2-Oxobutyrate → CO2 + 2-Aceto-2-hydroxybutanoate | cytosol | 4.1.3.18 | - | -